Metabolite Repair in an organism or community that the file does not name
Subsystem of iGC535_Phenol (cristalzucsd/Nitrosomonaseuropaea), a genome-scale metabolic model of an organism or community that the file does not name. It holds 4 reactions and 1 gene.
The model file names no subsystems; reactions are grouped by the subsystem or pathway that their identifiers have in BiGG, VMH, KEGG or MetaCyc, so a group may be only a fragment of its pathway.

reaction | equation | compartment | EC | gene rule | PMID
NADHHR: NADH hydratase | H2O + Nicotinamide adenine dinucleotide - reduced => (R)-NADHX | cytosol | - | ALW85_RS01725 (can also be spontaneous) | -
NADHHS: NADH hydratase | H2O + Nicotinamide adenine dinucleotide - reduced => Adenosine 5'-(3-{5-[(2S)-5-carbamoyl-2-hydroxy-3,4-dihydropyridin-1-yl]-5-deoxy-?-D-ribofuranosyl} dihydrogen diphosphate) | cytosol | - | ALW85_RS01725 (can also be spontaneous) | -
NADPHHR: NADPH hydratase | H2O + Nicotinamide adenine dinucleotide phosphate - reduced => (R)-NADPHX | cytosol | - | ALW85_RS01725 (can also be spontaneous) | -
NADPHHS: NADPH hydratase | H2O + Nicotinamide adenine dinucleotide phosphate - reduced => (S)-NADPHX | cytosol | - | ALW85_RS01725 (can also be spontaneous) | -